Cardiolipin Biosynthesis CL(15:0/i-17:0/i-22:0/24:0) (SMP0301339)

Organism: Mus musculus
Category: Metabolite Pathway / Metabolic

Description
Cardiolipin (CL) is an important component of the inner mitochondrial membrane where it constitutes about 20% of the total lipid composition. It is essential for the optimal function of numerous enzymes that are involved in mitochondrial energy metabolism (Wikipedia). Cardiolipin biosynthesis occurs mainly in the mitochondria, but there also exists an alternative synthesis route for CDP-diacylglycerol that takes place in the endoplasmic reticulum. This second route may supplement this pathway. All membrane-localized enzymes are coloured dark green in the image. First, dihydroxyacetone phosphate (or glycerone phosphate) from glycolysis is used by the cytosolic enzyme glycerol-3-phosphate dehydrogenase [NAD(+)] to synthesize sn-glycerol 3-phosphate. Second, the mitochondrial outer membrane enzyme glycerol-3-phosphate acyltransferase esterifies an acyl-group to the sn-1 position of sn-glycerol 3-phosphate to form 1-acyl-sn-glycerol 3-phosphate (lysophosphatidic acid or LPA). Third, the enzyme 1-acyl-sn-glycerol-3-phosphate acyltransferase converts LPA into phosphatidic acid (PA or 1,2-diacyl-sn-glycerol 3-phosphate) by esterifying an acyl-group to the sn-2 position of the glycerol backbone. PA is then transferred to the inner mitochondrial membrane to continue cardiolipin synthesis. Fourth, magnesium-dependent phosphatidate cytidylyltransferase catalyzes the conversion of PA into CDP-diacylglycerol. Fifth, CDP-diacylglycerol--glycerol-3-phosphate 3-phosphatidyltransferase synthesizes phosphatidylglycerophosphate (PGP). Sixth, phosphatidylglycerophosphatase and protein-tyrosine phosphatase dephosphorylates PGP to form phosphatidylglycerol (PG). Last, cardiolipin synthase catalyzes the synthesis of cardiolipin by transferring a phosphatidyl group from a second CDP-diacylglycerol to PG. It requires a divalent metal cation cofactor.

References
PMID 3027100, PMID 3755721, PMID 3015943, PMID 1721057, PMID 16682971, PMID 16141072